Oryza_sativa_SEED_model (dengxiao01/model_contorl): molybdenum cofactor biosynthesis
Organism: Oryza sativa
3 reactions and 2 genes.
The model file names no subsystems; reactions are grouped by the subsystem or pathway that their identifiers have in BiGG, VMH, KEGG or MetaCyc, so a group may be only a fragment of its pathway.

1. IscS (rxn26037_c0), EC 2.8.1.7
   L-Cysteine + -Cys- <-> L-Alanine + 3-disulfanylalanine residue  (cytosol_0)
   Genes: LOC_Os09g16910.3

2. IscS (rxn26037_d0), EC 2.8.1.7
   L-Cysteine + -Cys- <-> L-Alanine + 3-disulfanylalanine residue  (stroma_0)
   Genes: LOC_Os12g18900.1

3. IscS (rxn26037_m0), EC 2.8.1.7
   L-Cysteine + -Cys- <-> L-Alanine + 3-disulfanylalanine residue  (mitochondria_0)
   Genes: LOC_Os09g16910.3

Genes: LOC_Os09g16910.3, LOC_Os12g18900.1